GCA_000165735.1 (dienerlab/2026_strain_course): phosphopantothenate biosynthesis I
Organism: an organism or community that the file does not name
3 reactions and 1 gene.

1. ATP:pantothenate 4'-phosphotransferase (rxn02128_c0), EC 2.7.1.33
   ATP + Pantetheine -> H+ + ADP + Phosphopantetheine  (cytosol)
   Genes: GL538208_1_125

2. ATP:pantothenate 4'-phosphotransferase (rxn03047_c0), EC 2.7.1.33
   ATP + N-Pantothenoylcysteine -> H+ + ADP + (R)-4'-Phosphopantothenoyl-L-cysteine  (cytosol)
   Genes: GL538208_1_125

3. ATP:pantothenate 4'-phosphotransferase (rxn12510_c0), EC 2.7.1.33
   ATP + PAN -> H+ + ADP + 4-phosphopantothenate  (cytosol)
   Genes: GL538208_1_125